Methylococcus_capsulatus_Bath-GEM_v1.0 (Riemer1818/cattlelyst_models_2021): Exchange and demand reactions
Organism: Methylococcus capsulatus str. Bath
60 reactions.

Boundary reactions, cytosol, leaves the system: acetaldehyde; GMP(3-); hydrogen peroxide; triphosphate(4-); alpha-ribazole; Thiocyanate; pyruvate; oxaloacetate; 2-oxoglutarate; 3-methyl-2-oxobutanoate.

Boundary reactions, extracellular, leaves the system: adenine; Arsenite; L-aspartate(1-); formaldehyde; folate; fumarate(2-); Glycerol; guanine; hydroxylamine; (S)-malate; methanol; dinitrogen oxide; nitrite; Nitrate; nitric oxide; orotate; heme b; putrescine; pyruvate; L-serine; spermidine(3+); succinate(2-); L-threonine zwitterion; trioxidosulfanidosulfate(1-); urea_c; 9H-xanthine.

Boundary reactions, extracellular, both ways: Ca(2+); Cadmium; Cl(-); CO(2); carbon monoxide(1+); Co(2+); Cu2+; fe2_p; H2O; H(+); K(+); Mg(2+); Manganese(2+); Na(+); Ammonium; Nickel; dioxygen; phosphate; sulfate; Zinc.

Boundary reactions, extracellular, enters the system: methane; dinitrogen.

Boundary reactions, cytosol, both ways: Hydrogen cyanide.

Boundary reactions, cytosol, closed by default: H2.